EMBL GEMs Wolbachia endosymbiont of Onchocerca ochengi wOo: Oxidative Phosphorylation
Organism: Wolbachia endosymbiont of Onchocerca ochengi wOo
6 reactions and 10 genes.
The model file names no subsystems; reactions are grouped by the subsystem or pathway that their identifiers have in BiGG, VMH, KEGG or MetaCyc, so a group may be only a fragment of its pathway.

reaction | equation | compartment | EC | gene rule | PMID
CYTBO3: Cytochrome oxidase bo3 (ubiquinol-8: 2.5 protons) | 2.5 H+ [cytosol] + 0.5 O2 [cytosol] + Ubiquinol-8 [cytosol] → H2O [cytosol] + Ubiquinone-8 [cytosol] + 2.5 H+ [extracellular space] | several | - | - | -
NADH5: NADH dehydrogenase (ubiquinone-8 ) | H+ + NADH + Ubiquinone-8 → NAD+ + Ubiquinol-8 | cytosol | - | WP_014869144.1 | -
NADPHQR2: NADPH Quinone Reductase (Ubiquinone-8) | H+ + NADPH + Ubiquinone-8 → NADP+ + Ubiquinol-8 | cytosol | - | WP_025264310.1 or WP_083848112.1 | -
TRDR: Thioredoxin reductase (NADPH) | H+ + NADPH + Oxidized thioredoxin → NADP+ + Reduced thioredoxin | cytosol | 1.8.1.9 | WP_014868722.1 or WP_014869319.1 or (WP_014868816.1 and WP_014869319.1) | -
CYO1b | 0.5 O2 + 2 Ferrocytochrome c C42H53FeN8O6S2 → H2O + 2 Ferricytochrome c | cytosol | - | WP_014868995.1 and WP_014868996.1 and WP_014869200.1 and WP_014869280.1 | -
CYO1_KT: CYO1 KT | 2 H+ [cytosol] + Ubiquinol-8 [cytosol] + 2 Ferricytochrome c [cytosol] → Ubiquinone-8 [cytosol] + 2 H+ [periplasm] + 2 Ferrocytochrome c C42H53FeN8O6S2 [cytosol] | several | - | - | -